Transport in Rhodotorula toruloides NP11 (part 9 of 19)
Subsystem of Rhodosporidium toruloides-GEM_v1.3.0 (SysBioChalmers/MESBcourse), a genome-scale metabolic model of Rhodotorula toruloides NP11. It holds 2736 reactions and 194 genes.
The model file names no subsystems; reactions are grouped by the subsystem or pathway that their identifiers have in BiGG, VMH, KEGG or MetaCyc, so a group may be only a fragment of its pathway.

1000. 1-phosphatidyl-1D-myo-inositol 3-phosphate (1-18:0, 2-18:3) transport, vacuolar membrane-endoplasmic reticulum membrane
   1-phosphatidyl-1D-myo-inositol 3-phosphate (1-18:0, 2-18:3) [vacuolar membrane] -> 1-phosphatidyl-1D-myo-inositol 3-phosphate (1-18:0, 2-18:3) [endoplasmic reticulum membrane]

1001. 1-phosphatidyl-1D-myo-inositol 3-phosphate (1-18:0, 2-18:3) transport, vacuolar membrane-endoplasmic reticulum membrane (reversible)
   1-phosphatidyl-1D-myo-inositol 3-phosphate (1-18:0, 2-18:3) [endoplasmic reticulum membrane] -> 1-phosphatidyl-1D-myo-inositol 3-phosphate (1-18:0, 2-18:3) [vacuolar membrane]

1002. 1-phosphatidyl-1D-myo-inositol 3-phosphate (1-18:0, 2-18:3) transport, vacuolar membrane-Golgi membrane
   1-phosphatidyl-1D-myo-inositol 3-phosphate (1-18:0, 2-18:3) [vacuolar membrane] -> 1-phosphatidyl-1D-myo-inositol 3-phosphate (1-18:0, 2-18:3) [Golgi membrane]

1003. PI 3-P phosphatase (1-18:0, 2-18:3), Golgi membrane
   1-phosphatidyl-1D-myo-inositol 3-phosphate (1-18:0, 2-18:3) [Golgi membrane] + 3.1697 prot_M7X4J7 [cytoplasm] + H2O [Golgi membrane] -> 1-phosphatidyl-1D-myo-inositol (1-18:0, 2-18:3) [Golgi membrane] + phosphate [Golgi membrane]
   Genes: RHTO_02964

1004. 1-phosphatidyl-1D-myo-inositol 3-phosphate (1-18:0, 2-18:3) transport, vacuolar membrane-Golgi membrane (reversible)
   1-phosphatidyl-1D-myo-inositol 3-phosphate (1-18:0, 2-18:3) [Golgi membrane] -> 1-phosphatidyl-1D-myo-inositol 3-phosphate (1-18:0, 2-18:3) [vacuolar membrane]

1005. 1-phosphatidyl-1D-myo-inositol 3,5-bisphosphate (1-18:0, 2-18:3) transport, vacuolar membrane-cytoplasm
   1-phosphatidyl-1D-myo-inositol 3,5-bisphosphate (1-18:0, 2-18:3) [vacuolar membrane] -> 1-phosphatidyl-1D-myo-inositol 3,5-bisphosphate (1-18:0, 2-18:3) [cytoplasm]

1006. 1-phosphatidyl-1D-myo-inositol 3,5-bisphosphate (1-18:0, 2-18:3) transport, vacuolar membrane-cytoplasm (reversible)
   1-phosphatidyl-1D-myo-inositol 3,5-bisphosphate (1-18:0, 2-18:3) [cytoplasm] -> 1-phosphatidyl-1D-myo-inositol 3,5-bisphosphate (1-18:0, 2-18:3) [vacuolar membrane]

1007. 1-phosphatidyl-1D-myo-inositol 3,5-bisphosphate (1-18:0, 2-18:3) transport, vacuolar membrane-cell envelope
   1-phosphatidyl-1D-myo-inositol 3,5-bisphosphate (1-18:0, 2-18:3) [vacuolar membrane] -> 1-phosphatidyl-1D-myo-inositol 3,5-bisphosphate (1-18:0, 2-18:3) [cell envelope]

1008. PI 3,5-P2 phosphatase (1-18:0, 2-18:3), cell envelope
   1-phosphatidyl-1D-myo-inositol 3,5-bisphosphate (1-18:0, 2-18:3) [cell envelope] + 3.1697 prot_M7X4J7 [cytoplasm] + H2O [cell envelope] -> 1-phosphatidyl-1D-myo-inositol 3-phosphate (1-18:0, 2-18:3) [cell envelope] + phosphate [cell envelope]
   Genes: RHTO_02964

1009. PI 3-P phosphatase (1-18:0, 2-18:3), cell envelope
   1-phosphatidyl-1D-myo-inositol 3-phosphate (1-18:0, 2-18:3) [cell envelope] + 3.1697 prot_M7X4J7 [cytoplasm] + H2O [cell envelope] -> 1-phosphatidyl-1D-myo-inositol (1-18:0, 2-18:3) [cell envelope] + phosphate [cell envelope]
   Genes: RHTO_02964

1010. phosphatidylinositol 4-kinase (1-18:0, 2-18:3), cell envelope
   1-phosphatidyl-1D-myo-inositol (1-18:0, 2-18:3) [cell envelope] + 13.5591 prot_M7WHH3 [cytoplasm] + ATP [cell envelope] -> 1-phosphatidyl-1D-myo-inositol 4-phosphate (1-18:0, 2-18:3) [cell envelope] + H+ [cell envelope] + ADP [cell envelope]
   Genes: RHTO_03971

1011. PI phospholipase B (1-18:0, 2-18:3), cell envelope
   1-phosphatidyl-1D-myo-inositol (1-18:0, 2-18:3) [cell envelope] + 0.0099225 prot_M7X2Q1 [cytoplasm] + H2O [cell envelope] -> linolenate [cell envelope] + H+ [cell envelope] + 1-acylglycerophosphoinositol (18:0) [cell envelope]
   Genes: RHTO_04785

1012. 1-phosphatidyl-1D-myo-inositol (1-18:0, 2-18:3) transport, ER membrane-cell envelope (reversible)
   1-phosphatidyl-1D-myo-inositol (1-18:0, 2-18:3) [cell envelope] -> 1-phosphatidyl-1D-myo-inositol (1-18:0, 2-18:3) [endoplasmic reticulum membrane]

1013. 1-phosphatidyl-1D-myo-inositol (1-18:0, 2-18:3) [endoplasmic reticulum membrane] SLIME rxn
   1-phosphatidyl-1D-myo-inositol (1-18:0, 2-18:3) [endoplasmic reticulum membrane] -> 0.27843 C18:3 chain [cytoplasm] + 0.86109 1-phosphatidyl-1D-myo-inositol backbone [cytoplasm] + 0.28448 C18:0 chain [cytoplasm]

1014. 1-phosphatidyl-1D-myo-inositol 3,5-bisphosphate (1-18:0, 2-18:3) transport, vacuolar membrane-cell envelope (reversible)
   1-phosphatidyl-1D-myo-inositol 3,5-bisphosphate (1-18:0, 2-18:3) [cell envelope] -> 1-phosphatidyl-1D-myo-inositol 3,5-bisphosphate (1-18:0, 2-18:3) [vacuolar membrane]

1015. phosphatidylinositol 4-kinase (1-18:0, 2-18:3), vacuolar membrane
   1-phosphatidyl-1D-myo-inositol (1-18:0, 2-18:3) [vacuolar membrane] + 9.8197 prot_M7XAF7 [cytoplasm] + ATP [vacuolar membrane] -> 1-phosphatidyl-1D-myo-inositol 4-phosphate (1-18:0, 2-18:3) [vacuolar membrane] + H+ [vacuolar membrane] + ADP [vacuolar membrane]
   Genes: RHTO_02338

1016. 1-phosphatidyl-1D-myo-inositol (1-18:0, 2-18:3) transport, ER membrane-vacuolar membrane (reversible)
   1-phosphatidyl-1D-myo-inositol (1-18:0, 2-18:3) [vacuolar membrane] -> 1-phosphatidyl-1D-myo-inositol (1-18:0, 2-18:3) [endoplasmic reticulum membrane]

1017. 1-phosphatidyl-1D-myo-inositol 4-phosphate (1-18:0, 2-18:3) transport, cell envelope-endoplasmic reticulum membrane (reversible)
   1-phosphatidyl-1D-myo-inositol 4-phosphate (1-18:0, 2-18:3) [endoplasmic reticulum membrane] -> 1-phosphatidyl-1D-myo-inositol 4-phosphate (1-18:0, 2-18:3) [cell envelope]

1018. PS synthase (1-18:0, 2-18:3), endoplasmic reticulum membrane
   CDP-diacylglycerol (1-18:0, 2-18:3) [endoplasmic reticulum membrane] + 0.0274051 prot_M7X711 [cytoplasm] + L-serine [endoplasmic reticulum membrane] -> phosphatidyl-L-serine (1-18:0, 2-18:3) [endoplasmic reticulum membrane] + H+ [endoplasmic reticulum membrane] + CMP [endoplasmic reticulum membrane]
   Genes: RHTO_00574

1019. phosphatidyl-L-serine (1-18:0, 2-18:3) transport, ER membrane-cell envelope
   phosphatidyl-L-serine (1-18:0, 2-18:3) [endoplasmic reticulum membrane] -> phosphatidyl-L-serine (1-18:0, 2-18:3) [cell envelope]

1020. PS phospholipase B (1-18:0, 2-18:3), cell envelope
   phosphatidyl-L-serine (1-18:0, 2-18:3) [cell envelope] + 0.0099225 prot_M7X2Q1 [cytoplasm] + H2O [cell envelope] -> linolenate [cell envelope] + H+ [cell envelope] + 1-acylglycerophosphoserine (18:0) [cell envelope]
   Genes: RHTO_04785

1021. phosphatidyl-L-serine (1-18:0, 2-18:3) transport, ER membrane-cell envelope (reversible)
   phosphatidyl-L-serine (1-18:0, 2-18:3) [cell envelope] -> phosphatidyl-L-serine (1-18:0, 2-18:3) [endoplasmic reticulum membrane]

1022. phosphatidyl-L-serine (1-18:0, 2-18:3) transport, ER membrane-mitochondrial membrane
   phosphatidyl-L-serine (1-18:0, 2-18:3) [endoplasmic reticulum membrane] -> phosphatidyl-L-serine (1-18:0, 2-18:3) [mitochondrial membrane]

1023. PS decarboxylase (1-18:0, 2-18:3), mitochondrial membrane
   phosphatidyl-L-serine (1-18:0, 2-18:3) [mitochondrial membrane] + 0.0469742 prot_M7WX25 [cytoplasm] + H+ [mitochondrial membrane] -> phosphatidylethanolamine (1-18:0, 2-18:3) [mitochondrial membrane] + CO2 [mitochondrial membrane]
   Genes: RHTO_07994

1024. phosphatidyl-L-serine (1-18:0, 2-18:3) transport, ER membrane-mitochondrial membrane (reversible)
   phosphatidyl-L-serine (1-18:0, 2-18:3) [mitochondrial membrane] -> phosphatidyl-L-serine (1-18:0, 2-18:3) [endoplasmic reticulum membrane]

1025. phosphatidyl-L-serine (1-18:0, 2-18:3) transport, ER membrane-vacuolar membrane
   phosphatidyl-L-serine (1-18:0, 2-18:3) [endoplasmic reticulum membrane] -> phosphatidyl-L-serine (1-18:0, 2-18:3) [vacuolar membrane]

1026. PS decarboxylase (1-18:0, 2-18:3), vacuolar membrane
   phosphatidyl-L-serine (1-18:0, 2-18:3) [vacuolar membrane] + 0.10713 prot_M7WLZ2 [cytoplasm] + H+ [vacuolar membrane] -> phosphatidylethanolamine (1-18:0, 2-18:3) [vacuolar membrane] + CO2 [vacuolar membrane]
   Genes: RHTO_01587

1027. PS decarboxylase (1-18:0, 2-18:3), vacuolar membrane
   phosphatidyl-L-serine (1-18:0, 2-18:3) [vacuolar membrane] + 0.0312295 prot_M7WRH3 [cytoplasm] + H+ [vacuolar membrane] -> phosphatidylethanolamine (1-18:0, 2-18:3) [vacuolar membrane] + CO2 [vacuolar membrane]
   Genes: RHTO_03399

1028. phosphatidyl-L-serine (1-18:0, 2-18:3) transport, ER membrane-vacuolar membrane (reversible)
   phosphatidyl-L-serine (1-18:0, 2-18:3) [vacuolar membrane] -> phosphatidyl-L-serine (1-18:0, 2-18:3) [endoplasmic reticulum membrane]

1029. phosphatidyl-L-serine (1-18:0, 2-18:3) [endoplasmic reticulum membrane] SLIME rxn
   phosphatidyl-L-serine (1-18:0, 2-18:3) [endoplasmic reticulum membrane] -> 0.27843 C18:3 chain [cytoplasm] + 0.78603 phosphatidyl-L-serine backbone [endoplasmic reticulum membrane] + 0.28448 C18:0 chain [cytoplasm]

1030. PI synthase (1-18:0, 2-18:2), endoplasmic reticulum membrane
   CDP-diacylglycerol (1-18:0, 2-18:2) [endoplasmic reticulum membrane] + 0.55369 prot_M7X4H7 [cytoplasm] + myo-inositol [endoplasmic reticulum membrane] -> 1-phosphatidyl-1D-myo-inositol (1-18:0, 2-18:2) [endoplasmic reticulum membrane] + H+ [endoplasmic reticulum membrane] + CMP [endoplasmic reticulum membrane]
   Genes: RHTO_02741

1031. 1-phosphatidyl-1D-myo-inositol (1-18:0, 2-18:2) transport, ER membrane-cytoplasm
   1-phosphatidyl-1D-myo-inositol (1-18:0, 2-18:2) [endoplasmic reticulum membrane] -> 1-phosphatidyl-1D-myo-inositol (1-18:0, 2-18:2) [cytoplasm]

1032. 1-phosphatidyl-1D-myo-inositol (1-18:0, 2-18:2) transport, ER membrane-cytoplasm (reversible)
   1-phosphatidyl-1D-myo-inositol (1-18:0, 2-18:2) [cytoplasm] -> 1-phosphatidyl-1D-myo-inositol (1-18:0, 2-18:2) [endoplasmic reticulum membrane]

1033. 1-phosphatidyl-1D-myo-inositol (1-18:0, 2-18:2) transport, ER membrane-cell envelope
   1-phosphatidyl-1D-myo-inositol (1-18:0, 2-18:2) [endoplasmic reticulum membrane] -> 1-phosphatidyl-1D-myo-inositol (1-18:0, 2-18:2) [cell envelope]

1034. phosphatidylinositol 4-kinase (1-18:0, 2-18:2), cell envelope
   1-phosphatidyl-1D-myo-inositol (1-18:0, 2-18:2) [cell envelope] + 9.8197 prot_M7XAF7 [cytoplasm] + ATP [cell envelope] -> 1-phosphatidyl-1D-myo-inositol 4-phosphate (1-18:0, 2-18:2) [cell envelope] + H+ [cell envelope] + ADP [cell envelope]
   Genes: RHTO_02338

1035. PI 4-P 5-kinase (1-18:0, 2-18:2), cell envelope
   1-phosphatidyl-1D-myo-inositol 4-phosphate (1-18:0, 2-18:2) [cell envelope] + 1.61914 prot_M7WPA3 [cytoplasm] + ATP [cell envelope] -> 1-phosphatidyl-1D-myo-inositol 4,5-bisphosphate (1-18:0, 2-18:2) [cell envelope] + H+ [cell envelope] + ADP [cell envelope]
   Genes: RHTO_00646

1036. PI 4,5-P2 phosphatase (1-18:0, 2-18:2), cell envelope
   1-phosphatidyl-1D-myo-inositol 4,5-bisphosphate (1-18:0, 2-18:2) [cell envelope] + 3.1697 prot_M7X4J7 [cytoplasm] + H2O [cell envelope] -> 1-phosphatidyl-1D-myo-inositol 4-phosphate (1-18:0, 2-18:2) [cell envelope] + phosphate [cell envelope]
   Genes: RHTO_02964

1037. PI 4-P phosphatase (1-18:0, 2-18:2), cell envelope
   1-phosphatidyl-1D-myo-inositol 4-phosphate (1-18:0, 2-18:2) [cell envelope] + 3.1697 prot_M7X4J7 [cytoplasm] + H2O [cell envelope] -> 1-phosphatidyl-1D-myo-inositol (1-18:0, 2-18:2) [cell envelope] + phosphate [cell envelope]
   Genes: RHTO_02964

1038. phosphatidylinositol 4-kinase (1-18:0, 2-18:2), cell envelope
   1-phosphatidyl-1D-myo-inositol (1-18:0, 2-18:2) [cell envelope] + 21.1475 prot_M7XXQ5 [cytoplasm] + ATP [cell envelope] -> 1-phosphatidyl-1D-myo-inositol 4-phosphate (1-18:0, 2-18:2) [cell envelope] + H+ [cell envelope] + ADP [cell envelope]
   Genes: RHTO_02780

1039. 1-phosphatidyl-1D-myo-inositol 4-phosphate (1-18:0, 2-18:2) transport, cell envelope-cytoplasm
   1-phosphatidyl-1D-myo-inositol 4-phosphate (1-18:0, 2-18:2) [cell envelope] -> 1-phosphatidyl-1D-myo-inositol 4-phosphate (1-18:0, 2-18:2) [cytoplasm]

1040. 1-phosphatidyl-1D-myo-inositol 4-phosphate (1-18:0, 2-18:2) transport, cell envelope-cytoplasm (reversible)
   1-phosphatidyl-1D-myo-inositol 4-phosphate (1-18:0, 2-18:2) [cytoplasm] -> 1-phosphatidyl-1D-myo-inositol 4-phosphate (1-18:0, 2-18:2) [cell envelope]

1041. 1-phosphatidyl-1D-myo-inositol 4-phosphate (1-18:0, 2-18:2) transport, cell envelope-endoplasmic reticulum membrane
   1-phosphatidyl-1D-myo-inositol 4-phosphate (1-18:0, 2-18:2) [cell envelope] -> 1-phosphatidyl-1D-myo-inositol 4-phosphate (1-18:0, 2-18:2) [endoplasmic reticulum membrane]

1042. PI 4-P phosphatase (1-18:0, 2-18:2), endoplasmic reticulum membrane
   1-phosphatidyl-1D-myo-inositol 4-phosphate (1-18:0, 2-18:2) [endoplasmic reticulum membrane] + 3.1697 prot_M7X4J7 [cytoplasm] + H2O [endoplasmic reticulum membrane] -> 1-phosphatidyl-1D-myo-inositol (1-18:0, 2-18:2) [endoplasmic reticulum membrane] + phosphate [endoplasmic reticulum membrane]
   Genes: RHTO_02964

1043. 1-phosphatidyl-1D-myo-inositol (1-18:0, 2-18:2) transport, ER membrane-Golgi membrane
   1-phosphatidyl-1D-myo-inositol (1-18:0, 2-18:2) [endoplasmic reticulum membrane] -> 1-phosphatidyl-1D-myo-inositol (1-18:0, 2-18:2) [Golgi membrane]

1044. IPC synthase (PI (1-18:0, 2-18:2) ceramide-1 (C24))
   1-phosphatidyl-1D-myo-inositol (1-18:0, 2-18:2) [Golgi membrane] + 0.706979 prot_M7X1L0 [cytoplasm] + 0.574519 prot_M7XM72 [cytoplasm] + ceramide-1 (C24) [Golgi] -> diglyceride (1-18:0, 2-18:2) [Golgi membrane] + inositol-P-ceramide A (C24) [Golgi]
   Genes: RHTO_02119 and RHTO_06200

1045. IPC synthase (PI (1-18:0, 2-18:2) ceramide-1 (C26))
   1-phosphatidyl-1D-myo-inositol (1-18:0, 2-18:2) [Golgi membrane] + 2.84334 prot_M7X1L0 [cytoplasm] + 2.31061 prot_M7XM72 [cytoplasm] + ceramide-1 (C26) [Golgi] -> diglyceride (1-18:0, 2-18:2) [Golgi membrane] + inositol-P-ceramide A (C26) [Golgi]
   Genes: RHTO_02119 and RHTO_06200

1046. phosphatidylinositol 4-kinase (1-18:0, 2-18:2), Golgi membrane
   1-phosphatidyl-1D-myo-inositol (1-18:0, 2-18:2) [Golgi membrane] + 2.20608 prot_M7WW46 [cytoplasm] + 21.1475 prot_M7XXQ5 [cytoplasm] + ATP [Golgi membrane] -> 1-phosphatidyl-1D-myo-inositol 4-phosphate (1-18:0, 2-18:2) [Golgi membrane] + H+ [Golgi membrane] + ADP [Golgi membrane]
   Genes: RHTO_04987 and RHTO_02780

1047. PI 4-P phosphatase (1-18:0, 2-18:2), Golgi membrane
   1-phosphatidyl-1D-myo-inositol 4-phosphate (1-18:0, 2-18:2) [Golgi membrane] + 1.55988 prot_M7X5J7 [cytoplasm] + H2O [Golgi membrane] -> 1-phosphatidyl-1D-myo-inositol (1-18:0, 2-18:2) [Golgi membrane] + phosphate [Golgi membrane]
   Genes: RHTO_03093

1048. phosphatidylinositol 4-kinase (1-18:0, 2-18:2), Golgi membrane
   1-phosphatidyl-1D-myo-inositol (1-18:0, 2-18:2) [Golgi membrane] + 13.5591 prot_M7WHH3 [cytoplasm] + ATP [Golgi membrane] -> 1-phosphatidyl-1D-myo-inositol 4-phosphate (1-18:0, 2-18:2) [Golgi membrane] + H+ [Golgi membrane] + ADP [Golgi membrane]
   Genes: RHTO_03971

1049. PI 4-P phosphatase (1-18:0, 2-18:2), Golgi membrane
   1-phosphatidyl-1D-myo-inositol 4-phosphate (1-18:0, 2-18:2) [Golgi membrane] + 1.06128 prot_M7X3K9 [cytoplasm] + H2O [Golgi membrane] -> 1-phosphatidyl-1D-myo-inositol (1-18:0, 2-18:2) [Golgi membrane] + phosphate [Golgi membrane]
   Genes: RHTO_06596

1050. 1-phosphatidyl-1D-myo-inositol (1-18:0, 2-18:2) transport, ER membrane-Golgi membrane (reversible)
   1-phosphatidyl-1D-myo-inositol (1-18:0, 2-18:2) [Golgi membrane] -> 1-phosphatidyl-1D-myo-inositol (1-18:0, 2-18:2) [endoplasmic reticulum membrane]

1051. 1-phosphatidyl-1D-myo-inositol (1-18:0, 2-18:2) transport, ER membrane-nucleus
   1-phosphatidyl-1D-myo-inositol (1-18:0, 2-18:2) [endoplasmic reticulum membrane] -> 1-phosphatidyl-1D-myo-inositol (1-18:0, 2-18:2) [nucleus]

1052. phosphatidylinositol 4-kinase (1-18:0, 2-18:2), nucleus
   1-phosphatidyl-1D-myo-inositol (1-18:0, 2-18:2) [nucleus] + 21.1475 prot_M7XXQ5 [cytoplasm] + ATP [nucleus] -> 1-phosphatidyl-1D-myo-inositol 4-phosphate (1-18:0, 2-18:2) [nucleus] + ADP [nucleus] + H+ [nucleus]
   Genes: RHTO_02780

1053. PI 4-P 5-kinase (1-18:0, 2-18:2), nucleus
   1-phosphatidyl-1D-myo-inositol 4-phosphate (1-18:0, 2-18:2) [nucleus] + 1.61914 prot_M7WPA3 [cytoplasm] + ATP [nucleus] -> 1-phosphatidyl-1D-myo-inositol 4,5-bisphosphate (1-18:0, 2-18:2) [nucleus] + ADP [nucleus] + H+ [nucleus]
   Genes: RHTO_00646

1054. PI 4,5-P2 phospholipase C (1-18:0, 2-18:2), nucleus
   1-phosphatidyl-1D-myo-inositol 4,5-bisphosphate (1-18:0, 2-18:2) [nucleus] + 0.033748 prot_M7XIS4 [cytoplasm] + H2O [nucleus] -> diglyceride (1-18:0, 2-18:2) [nucleus] + 1D-myo-inositol 1,4,5-trisphosphate [nucleus] + H+ [nucleus]
   Genes: RHTO_03876

1055. 1-phosphatidyl-1D-myo-inositol 4,5-bisphosphate (1-18:0, 2-18:2) transport, cytoplasm-nucleus (reversible)
   1-phosphatidyl-1D-myo-inositol 4,5-bisphosphate (1-18:0, 2-18:2) [nucleus] -> 1-phosphatidyl-1D-myo-inositol 4,5-bisphosphate (1-18:0, 2-18:2) [cytoplasm]

1056. 1-phosphatidyl-1D-myo-inositol 4,5-bisphosphate (1-18:0, 2-18:2) transport, cytoplasm-cell envelope
   1-phosphatidyl-1D-myo-inositol 4,5-bisphosphate (1-18:0, 2-18:2) [cytoplasm] -> 1-phosphatidyl-1D-myo-inositol 4,5-bisphosphate (1-18:0, 2-18:2) [cell envelope]

1057. 1-phosphatidyl-1D-myo-inositol 4,5-bisphosphate (1-18:0, 2-18:2) transport, cytoplasm-cell envelope (reversible)
   1-phosphatidyl-1D-myo-inositol 4,5-bisphosphate (1-18:0, 2-18:2) [cell envelope] -> 1-phosphatidyl-1D-myo-inositol 4,5-bisphosphate (1-18:0, 2-18:2) [cytoplasm]

1058. 1-phosphatidyl-1D-myo-inositol 4,5-bisphosphate (1-18:0, 2-18:2) transport, cytoplasm-endoplasmic reticulum membrane
   1-phosphatidyl-1D-myo-inositol 4,5-bisphosphate (1-18:0, 2-18:2) [cytoplasm] -> 1-phosphatidyl-1D-myo-inositol 4,5-bisphosphate (1-18:0, 2-18:2) [endoplasmic reticulum membrane]

1059. 1-phosphatidyl-1D-myo-inositol 4,5-bisphosphate (1-18:0, 2-18:2) transport, cytoplasm-endoplasmic reticulum membrane (reversible)
   1-phosphatidyl-1D-myo-inositol 4,5-bisphosphate (1-18:0, 2-18:2) [endoplasmic reticulum membrane] -> 1-phosphatidyl-1D-myo-inositol 4,5-bisphosphate (1-18:0, 2-18:2) [cytoplasm]

1060. 1-phosphatidyl-1D-myo-inositol 4,5-bisphosphate (1-18:0, 2-18:2) transport, cytoplasm-nucleus
   1-phosphatidyl-1D-myo-inositol 4,5-bisphosphate (1-18:0, 2-18:2) [cytoplasm] -> 1-phosphatidyl-1D-myo-inositol 4,5-bisphosphate (1-18:0, 2-18:2) [nucleus]

1061. phosphatidylinositol 4-kinase (1-18:0, 2-18:2), nucleus
   1-phosphatidyl-1D-myo-inositol (1-18:0, 2-18:2) [nucleus] + 13.5591 prot_M7WHH3 [cytoplasm] + ATP [nucleus] -> 1-phosphatidyl-1D-myo-inositol 4-phosphate (1-18:0, 2-18:2) [nucleus] + ADP [nucleus] + H+ [nucleus]
   Genes: RHTO_03971

1062. 1-phosphatidyl-1D-myo-inositol (1-18:0, 2-18:2) transport, ER membrane-nucleus (reversible)
   1-phosphatidyl-1D-myo-inositol (1-18:0, 2-18:2) [nucleus] -> 1-phosphatidyl-1D-myo-inositol (1-18:0, 2-18:2) [endoplasmic reticulum membrane]

1063. 1-phosphatidyl-1D-myo-inositol (1-18:0, 2-18:2) transport, ER membrane-vacuolar membrane
   1-phosphatidyl-1D-myo-inositol (1-18:0, 2-18:2) [endoplasmic reticulum membrane] -> 1-phosphatidyl-1D-myo-inositol (1-18:0, 2-18:2) [vacuolar membrane]

1064. phosphatidylinositol 3-kinase (1-18:0, 2-18:2), vacuolar membrane
   1-phosphatidyl-1D-myo-inositol (1-18:0, 2-18:2) [vacuolar membrane] + 176821 prot_M7WT20 [cytoplasm] + 321444 prot_M7Y005 [cytoplasm] + ATP [vacuolar membrane] -> 1-phosphatidyl-1D-myo-inositol 3-phosphate (1-18:0, 2-18:2) [vacuolar membrane] + H+ [vacuolar membrane] + ADP [vacuolar membrane]
   Genes: RHTO_00351 and RHTO_02082

1065. PI 3-P 5-kinase (1-18:0, 2-18:2), vacuolar membrane
   1-phosphatidyl-1D-myo-inositol 3-phosphate (1-18:0, 2-18:2) [vacuolar membrane] + 0.000952281 prot_M7WIF9 [cytoplasm] + ATP [vacuolar membrane] -> 1-phosphatidyl-1D-myo-inositol 3,5-bisphosphate (1-18:0, 2-18:2) [vacuolar membrane] + H+ [vacuolar membrane] + ADP [vacuolar membrane]
   Genes: RHTO_03528

1066. PI 3,5-P2 phosphatase (1-18:0, 2-18:2), vacuolar membrane
   1-phosphatidyl-1D-myo-inositol 3,5-bisphosphate (1-18:0, 2-18:2) [vacuolar membrane] + 3.1697 prot_M7X4J7 [cytoplasm] + H2O [vacuolar membrane] -> 1-phosphatidyl-1D-myo-inositol 3-phosphate (1-18:0, 2-18:2) [vacuolar membrane] + phosphate [vacuolar membrane]
   Genes: RHTO_02964

1067. 1-phosphatidyl-1D-myo-inositol 3-phosphate (1-18:0, 2-18:2) transport, vacuolar membrane-endoplasmic reticulum membrane
   1-phosphatidyl-1D-myo-inositol 3-phosphate (1-18:0, 2-18:2) [vacuolar membrane] -> 1-phosphatidyl-1D-myo-inositol 3-phosphate (1-18:0, 2-18:2) [endoplasmic reticulum membrane]

1068. 1-phosphatidyl-1D-myo-inositol 3-phosphate (1-18:0, 2-18:2) transport, vacuolar membrane-endoplasmic reticulum membrane (reversible)
   1-phosphatidyl-1D-myo-inositol 3-phosphate (1-18:0, 2-18:2) [endoplasmic reticulum membrane] -> 1-phosphatidyl-1D-myo-inositol 3-phosphate (1-18:0, 2-18:2) [vacuolar membrane]

1069. 1-phosphatidyl-1D-myo-inositol 3-phosphate (1-18:0, 2-18:2) transport, vacuolar membrane-Golgi membrane
   1-phosphatidyl-1D-myo-inositol 3-phosphate (1-18:0, 2-18:2) [vacuolar membrane] -> 1-phosphatidyl-1D-myo-inositol 3-phosphate (1-18:0, 2-18:2) [Golgi membrane]

1070. PI 3-P phosphatase (1-18:0, 2-18:2), Golgi membrane
   1-phosphatidyl-1D-myo-inositol 3-phosphate (1-18:0, 2-18:2) [Golgi membrane] + 3.1697 prot_M7X4J7 [cytoplasm] + H2O [Golgi membrane] -> 1-phosphatidyl-1D-myo-inositol (1-18:0, 2-18:2) [Golgi membrane] + phosphate [Golgi membrane]
   Genes: RHTO_02964

1071. 1-phosphatidyl-1D-myo-inositol 3-phosphate (1-18:0, 2-18:2) transport, vacuolar membrane-Golgi membrane (reversible)
   1-phosphatidyl-1D-myo-inositol 3-phosphate (1-18:0, 2-18:2) [Golgi membrane] -> 1-phosphatidyl-1D-myo-inositol 3-phosphate (1-18:0, 2-18:2) [vacuolar membrane]

1072. 1-phosphatidyl-1D-myo-inositol 3,5-bisphosphate (1-18:0, 2-18:2) transport, vacuolar membrane-cytoplasm
   1-phosphatidyl-1D-myo-inositol 3,5-bisphosphate (1-18:0, 2-18:2) [vacuolar membrane] -> 1-phosphatidyl-1D-myo-inositol 3,5-bisphosphate (1-18:0, 2-18:2) [cytoplasm]

1073. 1-phosphatidyl-1D-myo-inositol 3,5-bisphosphate (1-18:0, 2-18:2) transport, vacuolar membrane-cytoplasm (reversible)
   1-phosphatidyl-1D-myo-inositol 3,5-bisphosphate (1-18:0, 2-18:2) [cytoplasm] -> 1-phosphatidyl-1D-myo-inositol 3,5-bisphosphate (1-18:0, 2-18:2) [vacuolar membrane]

1074. 1-phosphatidyl-1D-myo-inositol 3,5-bisphosphate (1-18:0, 2-18:2) transport, vacuolar membrane-cell envelope
   1-phosphatidyl-1D-myo-inositol 3,5-bisphosphate (1-18:0, 2-18:2) [vacuolar membrane] -> 1-phosphatidyl-1D-myo-inositol 3,5-bisphosphate (1-18:0, 2-18:2) [cell envelope]

1075. PI 3,5-P2 phosphatase (1-18:0, 2-18:2), cell envelope
   1-phosphatidyl-1D-myo-inositol 3,5-bisphosphate (1-18:0, 2-18:2) [cell envelope] + 3.1697 prot_M7X4J7 [cytoplasm] + H2O [cell envelope] -> 1-phosphatidyl-1D-myo-inositol 3-phosphate (1-18:0, 2-18:2) [cell envelope] + phosphate [cell envelope]
   Genes: RHTO_02964

1076. PI 3-P phosphatase (1-18:0, 2-18:2), cell envelope
   1-phosphatidyl-1D-myo-inositol 3-phosphate (1-18:0, 2-18:2) [cell envelope] + 3.1697 prot_M7X4J7 [cytoplasm] + H2O [cell envelope] -> 1-phosphatidyl-1D-myo-inositol (1-18:0, 2-18:2) [cell envelope] + phosphate [cell envelope]
   Genes: RHTO_02964

1077. phosphatidylinositol 4-kinase (1-18:0, 2-18:2), cell envelope
   1-phosphatidyl-1D-myo-inositol (1-18:0, 2-18:2) [cell envelope] + 13.5591 prot_M7WHH3 [cytoplasm] + ATP [cell envelope] -> 1-phosphatidyl-1D-myo-inositol 4-phosphate (1-18:0, 2-18:2) [cell envelope] + H+ [cell envelope] + ADP [cell envelope]
   Genes: RHTO_03971

1078. PI phospholipase B (1-18:0, 2-18:2), cell envelope
   1-phosphatidyl-1D-myo-inositol (1-18:0, 2-18:2) [cell envelope] + 0.0099225 prot_M7X2Q1 [cytoplasm] + H2O [cell envelope] -> linoleate [cell envelope] + H+ [cell envelope] + 1-acylglycerophosphoinositol (18:0) [cell envelope]
   Genes: RHTO_04785

1079. 1-phosphatidyl-1D-myo-inositol (1-18:0, 2-18:2) transport, ER membrane-cell envelope (reversible)
   1-phosphatidyl-1D-myo-inositol (1-18:0, 2-18:2) [cell envelope] -> 1-phosphatidyl-1D-myo-inositol (1-18:0, 2-18:2) [endoplasmic reticulum membrane]

1080. 1-phosphatidyl-1D-myo-inositol (1-18:0, 2-18:2) [endoplasmic reticulum membrane] SLIME rxn
   1-phosphatidyl-1D-myo-inositol (1-18:0, 2-18:2) [endoplasmic reticulum membrane] -> 0.28044 C18:2 chain [cytoplasm] + 0.8631 1-phosphatidyl-1D-myo-inositol backbone [cytoplasm] + 0.28448 C18:0 chain [cytoplasm]

1081. 1-phosphatidyl-1D-myo-inositol 3,5-bisphosphate (1-18:0, 2-18:2) transport, vacuolar membrane-cell envelope (reversible)
   1-phosphatidyl-1D-myo-inositol 3,5-bisphosphate (1-18:0, 2-18:2) [cell envelope] -> 1-phosphatidyl-1D-myo-inositol 3,5-bisphosphate (1-18:0, 2-18:2) [vacuolar membrane]

1082. phosphatidylinositol 4-kinase (1-18:0, 2-18:2), vacuolar membrane
   1-phosphatidyl-1D-myo-inositol (1-18:0, 2-18:2) [vacuolar membrane] + 9.8197 prot_M7XAF7 [cytoplasm] + ATP [vacuolar membrane] -> 1-phosphatidyl-1D-myo-inositol 4-phosphate (1-18:0, 2-18:2) [vacuolar membrane] + H+ [vacuolar membrane] + ADP [vacuolar membrane]
   Genes: RHTO_02338

1083. 1-phosphatidyl-1D-myo-inositol (1-18:0, 2-18:2) transport, ER membrane-vacuolar membrane (reversible)
   1-phosphatidyl-1D-myo-inositol (1-18:0, 2-18:2) [vacuolar membrane] -> 1-phosphatidyl-1D-myo-inositol (1-18:0, 2-18:2) [endoplasmic reticulum membrane]

1084. 1-phosphatidyl-1D-myo-inositol 4-phosphate (1-18:0, 2-18:2) transport, cell envelope-endoplasmic reticulum membrane (reversible)
   1-phosphatidyl-1D-myo-inositol 4-phosphate (1-18:0, 2-18:2) [endoplasmic reticulum membrane] -> 1-phosphatidyl-1D-myo-inositol 4-phosphate (1-18:0, 2-18:2) [cell envelope]

1085. PS synthase (1-18:0, 2-18:2), endoplasmic reticulum membrane
   CDP-diacylglycerol (1-18:0, 2-18:2) [endoplasmic reticulum membrane] + 0.0274051 prot_M7X711 [cytoplasm] + L-serine [endoplasmic reticulum membrane] -> phosphatidyl-L-serine (1-18:0, 2-18:2) [endoplasmic reticulum membrane] + H+ [endoplasmic reticulum membrane] + CMP [endoplasmic reticulum membrane]
   Genes: RHTO_00574

1086. phosphatidyl-L-serine (1-18:0, 2-18:2) transport, ER membrane-cell envelope
   phosphatidyl-L-serine (1-18:0, 2-18:2) [endoplasmic reticulum membrane] -> phosphatidyl-L-serine (1-18:0, 2-18:2) [cell envelope]

1087. PS phospholipase B (1-18:0, 2-18:2), cell envelope
   phosphatidyl-L-serine (1-18:0, 2-18:2) [cell envelope] + 0.0099225 prot_M7X2Q1 [cytoplasm] + H2O [cell envelope] -> linoleate [cell envelope] + H+ [cell envelope] + 1-acylglycerophosphoserine (18:0) [cell envelope]
   Genes: RHTO_04785

1088. phosphatidyl-L-serine (1-18:0, 2-18:2) transport, ER membrane-cell envelope (reversible)
   phosphatidyl-L-serine (1-18:0, 2-18:2) [cell envelope] -> phosphatidyl-L-serine (1-18:0, 2-18:2) [endoplasmic reticulum membrane]

1089. phosphatidyl-L-serine (1-18:0, 2-18:2) transport, ER membrane-mitochondrial membrane
   phosphatidyl-L-serine (1-18:0, 2-18:2) [endoplasmic reticulum membrane] -> phosphatidyl-L-serine (1-18:0, 2-18:2) [mitochondrial membrane]

1090. PS decarboxylase (1-18:0, 2-18:2), mitochondrial membrane
   phosphatidyl-L-serine (1-18:0, 2-18:2) [mitochondrial membrane] + 0.0469742 prot_M7WX25 [cytoplasm] + H+ [mitochondrial membrane] -> phosphatidylethanolamine (1-18:0, 2-18:2) [mitochondrial membrane] + CO2 [mitochondrial membrane]
   Genes: RHTO_07994

1091. phosphatidyl-L-serine (1-18:0, 2-18:2) transport, ER membrane-mitochondrial membrane (reversible)
   phosphatidyl-L-serine (1-18:0, 2-18:2) [mitochondrial membrane] -> phosphatidyl-L-serine (1-18:0, 2-18:2) [endoplasmic reticulum membrane]

1092. phosphatidyl-L-serine (1-18:0, 2-18:2) transport, ER membrane-vacuolar membrane
   phosphatidyl-L-serine (1-18:0, 2-18:2) [endoplasmic reticulum membrane] -> phosphatidyl-L-serine (1-18:0, 2-18:2) [vacuolar membrane]

1093. PS decarboxylase (1-18:0, 2-18:2), vacuolar membrane
   phosphatidyl-L-serine (1-18:0, 2-18:2) [vacuolar membrane] + 0.10713 prot_M7WLZ2 [cytoplasm] + H+ [vacuolar membrane] -> phosphatidylethanolamine (1-18:0, 2-18:2) [vacuolar membrane] + CO2 [vacuolar membrane]
   Genes: RHTO_01587

1094. PS decarboxylase (1-18:0, 2-18:2), vacuolar membrane
   phosphatidyl-L-serine (1-18:0, 2-18:2) [vacuolar membrane] + 0.0312295 prot_M7WRH3 [cytoplasm] + H+ [vacuolar membrane] -> phosphatidylethanolamine (1-18:0, 2-18:2) [vacuolar membrane] + CO2 [vacuolar membrane]
   Genes: RHTO_03399

1095. phosphatidyl-L-serine (1-18:0, 2-18:2) transport, ER membrane-vacuolar membrane (reversible)
   phosphatidyl-L-serine (1-18:0, 2-18:2) [vacuolar membrane] -> phosphatidyl-L-serine (1-18:0, 2-18:2) [endoplasmic reticulum membrane]

1096. phosphatidyl-L-serine (1-18:0, 2-18:2) [endoplasmic reticulum membrane] SLIME rxn
   phosphatidyl-L-serine (1-18:0, 2-18:2) [endoplasmic reticulum membrane] -> 0.28044 C18:2 chain [cytoplasm] + 0.78804 phosphatidyl-L-serine backbone [endoplasmic reticulum membrane] + 0.28448 C18:0 chain [cytoplasm]

1097. PI synthase (1-16:0, 2-18:3), endoplasmic reticulum membrane
   CDP-diacylglycerol (1-16:0, 2-18:3) [endoplasmic reticulum membrane] + 0.55369 prot_M7X4H7 [cytoplasm] + myo-inositol [endoplasmic reticulum membrane] -> 1-phosphatidyl-1D-myo-inositol (1-16:0, 2-18:3) [endoplasmic reticulum membrane] + H+ [endoplasmic reticulum membrane] + CMP [endoplasmic reticulum membrane]
   Genes: RHTO_02741

1098. 1-phosphatidyl-1D-myo-inositol (1-16:0, 2-18:3) transport, ER membrane-cytoplasm
   1-phosphatidyl-1D-myo-inositol (1-16:0, 2-18:3) [endoplasmic reticulum membrane] -> 1-phosphatidyl-1D-myo-inositol (1-16:0, 2-18:3) [cytoplasm]

1099. 1-phosphatidyl-1D-myo-inositol (1-16:0, 2-18:3) transport, ER membrane-cytoplasm (reversible)
   1-phosphatidyl-1D-myo-inositol (1-16:0, 2-18:3) [cytoplasm] -> 1-phosphatidyl-1D-myo-inositol (1-16:0, 2-18:3) [endoplasmic reticulum membrane]

1100. 1-phosphatidyl-1D-myo-inositol (1-16:0, 2-18:3) transport, ER membrane-cell envelope
   1-phosphatidyl-1D-myo-inositol (1-16:0, 2-18:3) [endoplasmic reticulum membrane] -> 1-phosphatidyl-1D-myo-inositol (1-16:0, 2-18:3) [cell envelope]

1101. phosphatidylinositol 4-kinase (1-16:0, 2-18:3), cell envelope
   1-phosphatidyl-1D-myo-inositol (1-16:0, 2-18:3) [cell envelope] + 9.8197 prot_M7XAF7 [cytoplasm] + ATP [cell envelope] -> 1-phosphatidyl-1D-myo-inositol 4-phosphate (1-16:0, 2-18:3) [cell envelope] + H+ [cell envelope] + ADP [cell envelope]
   Genes: RHTO_02338

1102. PI 4-P 5-kinase (1-16:0, 2-18:3), cell envelope
   1-phosphatidyl-1D-myo-inositol 4-phosphate (1-16:0, 2-18:3) [cell envelope] + 1.61914 prot_M7WPA3 [cytoplasm] + ATP [cell envelope] -> 1-phosphatidyl-1D-myo-inositol 4,5-bisphosphate (1-16:0, 2-18:3) [cell envelope] + H+ [cell envelope] + ADP [cell envelope]
   Genes: RHTO_00646

1103. PI 4,5-P2 phosphatase (1-16:0, 2-18:3), cell envelope
   1-phosphatidyl-1D-myo-inositol 4,5-bisphosphate (1-16:0, 2-18:3) [cell envelope] + 3.1697 prot_M7X4J7 [cytoplasm] + H2O [cell envelope] -> 1-phosphatidyl-1D-myo-inositol 4-phosphate (1-16:0, 2-18:3) [cell envelope] + phosphate [cell envelope]
   Genes: RHTO_02964

1104. PI 4-P phosphatase (1-16:0, 2-18:3), cell envelope
   1-phosphatidyl-1D-myo-inositol 4-phosphate (1-16:0, 2-18:3) [cell envelope] + 3.1697 prot_M7X4J7 [cytoplasm] + H2O [cell envelope] -> 1-phosphatidyl-1D-myo-inositol (1-16:0, 2-18:3) [cell envelope] + phosphate [cell envelope]
   Genes: RHTO_02964

1105. phosphatidylinositol 4-kinase (1-16:0, 2-18:3), cell envelope
   1-phosphatidyl-1D-myo-inositol (1-16:0, 2-18:3) [cell envelope] + 21.1475 prot_M7XXQ5 [cytoplasm] + ATP [cell envelope] -> 1-phosphatidyl-1D-myo-inositol 4-phosphate (1-16:0, 2-18:3) [cell envelope] + H+ [cell envelope] + ADP [cell envelope]
   Genes: RHTO_02780

1106. 1-phosphatidyl-1D-myo-inositol 4-phosphate (1-16:0, 2-18:3) transport, cell envelope-cytoplasm
   1-phosphatidyl-1D-myo-inositol 4-phosphate (1-16:0, 2-18:3) [cell envelope] -> 1-phosphatidyl-1D-myo-inositol 4-phosphate (1-16:0, 2-18:3) [cytoplasm]

1107. 1-phosphatidyl-1D-myo-inositol 4-phosphate (1-16:0, 2-18:3) transport, cell envelope-cytoplasm (reversible)
   1-phosphatidyl-1D-myo-inositol 4-phosphate (1-16:0, 2-18:3) [cytoplasm] -> 1-phosphatidyl-1D-myo-inositol 4-phosphate (1-16:0, 2-18:3) [cell envelope]

1108. 1-phosphatidyl-1D-myo-inositol 4-phosphate (1-16:0, 2-18:3) transport, cell envelope-endoplasmic reticulum membrane
   1-phosphatidyl-1D-myo-inositol 4-phosphate (1-16:0, 2-18:3) [cell envelope] -> 1-phosphatidyl-1D-myo-inositol 4-phosphate (1-16:0, 2-18:3) [endoplasmic reticulum membrane]

1109. PI 4-P phosphatase (1-16:0, 2-18:3), endoplasmic reticulum membrane
   1-phosphatidyl-1D-myo-inositol 4-phosphate (1-16:0, 2-18:3) [endoplasmic reticulum membrane] + 3.1697 prot_M7X4J7 [cytoplasm] + H2O [endoplasmic reticulum membrane] -> 1-phosphatidyl-1D-myo-inositol (1-16:0, 2-18:3) [endoplasmic reticulum membrane] + phosphate [endoplasmic reticulum membrane]
   Genes: RHTO_02964

1110. 1-phosphatidyl-1D-myo-inositol (1-16:0, 2-18:3) transport, ER membrane-Golgi membrane
   1-phosphatidyl-1D-myo-inositol (1-16:0, 2-18:3) [endoplasmic reticulum membrane] -> 1-phosphatidyl-1D-myo-inositol (1-16:0, 2-18:3) [Golgi membrane]

1111. IPC synthase (PI (1-16:0, 2-18:3) ceramide-1 (C24))
   1-phosphatidyl-1D-myo-inositol (1-16:0, 2-18:3) [Golgi membrane] + 0.706979 prot_M7X1L0 [cytoplasm] + 0.574519 prot_M7XM72 [cytoplasm] + ceramide-1 (C24) [Golgi] -> diglyceride (1-16:0, 2-18:3) [Golgi membrane] + inositol-P-ceramide A (C24) [Golgi]
   Genes: RHTO_02119 and RHTO_06200

1112. IPC synthase (PI (1-16:0, 2-18:3) ceramide-1 (C26))
   1-phosphatidyl-1D-myo-inositol (1-16:0, 2-18:3) [Golgi membrane] + 2.84334 prot_M7X1L0 [cytoplasm] + 2.31061 prot_M7XM72 [cytoplasm] + ceramide-1 (C26) [Golgi] -> diglyceride (1-16:0, 2-18:3) [Golgi membrane] + inositol-P-ceramide A (C26) [Golgi]
   Genes: RHTO_02119 and RHTO_06200

1113. phosphatidylinositol 4-kinase (1-16:0, 2-18:3), Golgi membrane
   1-phosphatidyl-1D-myo-inositol (1-16:0, 2-18:3) [Golgi membrane] + 2.20608 prot_M7WW46 [cytoplasm] + 21.1475 prot_M7XXQ5 [cytoplasm] + ATP [Golgi membrane] -> 1-phosphatidyl-1D-myo-inositol 4-phosphate (1-16:0, 2-18:3) [Golgi membrane] + H+ [Golgi membrane] + ADP [Golgi membrane]
   Genes: RHTO_04987 and RHTO_02780

1114. PI 4-P phosphatase (1-16:0, 2-18:3), Golgi membrane
   1-phosphatidyl-1D-myo-inositol 4-phosphate (1-16:0, 2-18:3) [Golgi membrane] + 1.55988 prot_M7X5J7 [cytoplasm] + H2O [Golgi membrane] -> 1-phosphatidyl-1D-myo-inositol (1-16:0, 2-18:3) [Golgi membrane] + phosphate [Golgi membrane]
   Genes: RHTO_03093

1115. phosphatidylinositol 4-kinase (1-16:0, 2-18:3), Golgi membrane
   1-phosphatidyl-1D-myo-inositol (1-16:0, 2-18:3) [Golgi membrane] + 13.5591 prot_M7WHH3 [cytoplasm] + ATP [Golgi membrane] -> 1-phosphatidyl-1D-myo-inositol 4-phosphate (1-16:0, 2-18:3) [Golgi membrane] + H+ [Golgi membrane] + ADP [Golgi membrane]
   Genes: RHTO_03971

1116. PI 4-P phosphatase (1-16:0, 2-18:3), Golgi membrane
   1-phosphatidyl-1D-myo-inositol 4-phosphate (1-16:0, 2-18:3) [Golgi membrane] + 1.06128 prot_M7X3K9 [cytoplasm] + H2O [Golgi membrane] -> 1-phosphatidyl-1D-myo-inositol (1-16:0, 2-18:3) [Golgi membrane] + phosphate [Golgi membrane]
   Genes: RHTO_06596

1117. 1-phosphatidyl-1D-myo-inositol (1-16:0, 2-18:3) transport, ER membrane-Golgi membrane (reversible)
   1-phosphatidyl-1D-myo-inositol (1-16:0, 2-18:3) [Golgi membrane] -> 1-phosphatidyl-1D-myo-inositol (1-16:0, 2-18:3) [endoplasmic reticulum membrane]

1118. 1-phosphatidyl-1D-myo-inositol (1-16:0, 2-18:3) transport, ER membrane-nucleus
   1-phosphatidyl-1D-myo-inositol (1-16:0, 2-18:3) [endoplasmic reticulum membrane] -> 1-phosphatidyl-1D-myo-inositol (1-16:0, 2-18:3) [nucleus]

1119. phosphatidylinositol 4-kinase (1-16:0, 2-18:3), nucleus
   1-phosphatidyl-1D-myo-inositol (1-16:0, 2-18:3) [nucleus] + 21.1475 prot_M7XXQ5 [cytoplasm] + ATP [nucleus] -> 1-phosphatidyl-1D-myo-inositol 4-phosphate (1-16:0, 2-18:3) [nucleus] + ADP [nucleus] + H+ [nucleus]
   Genes: RHTO_02780

1120. PI 4-P 5-kinase (1-16:0, 2-18:3), nucleus
   1-phosphatidyl-1D-myo-inositol 4-phosphate (1-16:0, 2-18:3) [nucleus] + 1.61914 prot_M7WPA3 [cytoplasm] + ATP [nucleus] -> 1-phosphatidyl-1D-myo-inositol 4,5-bisphosphate (1-16:0, 2-18:3) [nucleus] + ADP [nucleus] + H+ [nucleus]
   Genes: RHTO_00646

1121. PI 4,5-P2 phospholipase C (1-16:0, 2-18:3), nucleus
   1-phosphatidyl-1D-myo-inositol 4,5-bisphosphate (1-16:0, 2-18:3) [nucleus] + 0.033748 prot_M7XIS4 [cytoplasm] + H2O [nucleus] -> diglyceride (1-16:0, 2-18:3) [nucleus] + 1D-myo-inositol 1,4,5-trisphosphate [nucleus] + H+ [nucleus]
   Genes: RHTO_03876

1122. 1-phosphatidyl-1D-myo-inositol 4,5-bisphosphate (1-16:0, 2-18:3) transport, cytoplasm-nucleus (reversible)
   1-phosphatidyl-1D-myo-inositol 4,5-bisphosphate (1-16:0, 2-18:3) [nucleus] -> 1-phosphatidyl-1D-myo-inositol 4,5-bisphosphate (1-16:0, 2-18:3) [cytoplasm]